Lipoic acid metabolism - Lactococcus lactis subsp. lactis KLDS 4.0325
KEGG pathway lld00785
Organism: Lactococcus lactis subsp. lactis KLDS 4.0325 (Prokaryotes > Bacteria > Bacilli > Lactococcus)
Genes are placed on KEGG's reference pathway by orthology. The organism may not use every step.
Class: Metabolism > Metabolism of cofactors and vitamins

Pyruvate oxidation, pyruvate => acetyl-CoA (module M00307, complete in this genome)
1. Pyruvate + Thiamin diphosphate => 2-(alpha-Hydroxyethyl)thiamine diphosphate. Pyruvate + Thiamin diphosphate <=> 2-(alpha-Hydroxyethyl)thiamine diphosphate + CO2 (R00014, EC 1.2.4.1). Catalysed by pyruvate dehydrogenase E1 component subunit alpha: P620_00240; pyruvate dehydrogenase E1 component subunit beta: P620_00235.
2. 2-(alpha-Hydroxyethyl)thiamine diphosphate + Enzyme N6-(lipoyl)lysine <=> [Dihydrolipoyllysine-residue acetyltransferase] S-acetyldihydrolipoyllysine + Thiamin diphosphate (R03270, EC 1.2.4.1). Catalysed by pyruvate dehydrogenase E1 component subunit alpha: P620_00240; pyruvate dehydrogenase E1 component subunit beta: P620_00235.
3. [Dihydrolipoyllysine-residue acetyltransferase] S-acetyldihydrolipoyllysine => Acetyl-CoA + Enzyme N6-(dihydrolipoyl)lysine. Acetyl-CoA + Enzyme N6-(dihydrolipoyl)lysine <=> CoA + [Dihydrolipoyllysine-residue acetyltransferase] S-acetyldihydrolipoyllysine (R02569, EC 2.3.1.12). Catalysed by pyruvate dehydrogenase E2 component (dihydrolipoyllysine-residue acetyltransferase): P620_00230.
* Alternative to steps 1-3: Pyruvate => Acetyl-CoA. Pyruvate + CoA + NAD+ <=> Acetyl-CoA + CO2 + NADH + H+ (R00209, EC 1.2.1.104). Catalysed by pyruvate dehydrogenase E1 component subunit alpha: P620_00240; pyruvate dehydrogenase E1 component subunit beta: P620_00235; dihydrolipoyl dehydrogenase: lpdA (P620_00225); pyruvate dehydrogenase E2 component (dihydrolipoyllysine-residue acetyltransferase): P620_00230. Alternatively: 2 Reduced ferredoxin + Acetyl-CoA + CO2 + 2 H+ <=> 2 Oxidized ferredoxin + Pyruvate + CoA (R01196, EC 1.2.7.1). Catalysed by pyruvate-ferredoxin/flavodoxin oxidoreductase: nifJ (P620_02640). Alternatively: Pyruvate + CoA + Oxidized flavodoxin <=> Acetyl-CoA + CO2 + Reduced flavodoxin (R10866, EC 1.2.8.1). Catalysed by pyruvate-ferredoxin/flavodoxin oxidoreductase: nifJ.
4. Enzyme N6-(dihydrolipoyl)lysine <=> Enzyme N6-(lipoyl)lysine. Enzyme N6-(dihydrolipoyl)lysine + NAD+ <=> Enzyme N6-(lipoyl)lysine + NADH + H+ (R07618, EC 1.8.1.4). Catalysed by dihydrolipoyl dehydrogenase: lpdA.

Further reactions
* Dihydrolipoylprotein <=> Lipoylprotein. Dihydrolipoylprotein + NAD+ <=> Lipoylprotein + NADH + H+ (R03815, EC 1.8.1.4). Catalysed by dihydrolipoyl dehydrogenase: lpdA.
* (R)-Lipoate => Lipoyl-AMP. ATP + (R)-Lipoate <=> Diphosphate + Lipoyl-AMP (R07770, EC 6.3.1.20). Catalysed by lipoate---protein ligase: P620_00245.
* Octanoic acid => [Lipoyl-carrier protein E2]-N6-octanoyl-L-lysine. ATP + Octanoic acid + Lipoyl-carrier protein E2 <=> [Lipoyl-carrier protein E2]-N6-octanoyl-L-lysine + AMP + Diphosphate (R12429, EC 6.3.1.20). Catalysed by lipoate---protein ligase: P620_00245.
* (R)-Lipoate => Lipoylprotein. ATP + (R)-Lipoate + Glycine cleavage system H <=> Lipoylprotein + AMP + Diphosphate (R12433, EC 6.3.1.20). Catalysed by lipoate---protein ligase: P620_00245.
* Dihydrolipoate => Dihydrolipoyl-AMP. ATP + Dihydrolipoate <=> Dihydrolipoyl-AMP + Diphosphate (R12434). Catalysed by lipoate---protein ligase: P620_00245.
* (R)-Lipoate => Enzyme N6-(lipoyl)lysine. ATP + (R)-Lipoate + Lipoyl-carrier protein E2 <=> Enzyme N6-(lipoyl)lysine + AMP + Diphosphate (R12449, EC 6.3.1.20). Catalysed by lipoate---protein ligase: P620_00245.

Modules complete in this genome
* Pyruvate oxidation, pyruvate => acetyl-CoA (M00307)
